AGORA2 Streptococcus agalactiae MRI Z1 201: Butanoate metabolism
Organism: Streptococcus agalactiae MRI Z1 201
5 reactions and 10 genes.

reaction | equation | compartment | EC | gene rule | PMID
ACLDC: acetolactate decarboxylase | (S)-2-Acetolactate + H+ -> (R)-Acetoin + CO2 | cytosol | 4.1.1.5 | WP_000005484.1 or SAG0114_RS0100670 | -
ACTNDH: acetoin dehydrogenase complex | (R)-Acetoin + CoA + NAD+ <-> Acetaldehyde + Acetyl-CoA + H+ + NADH | cytosol | 2.3.1.190 | SAG0114_RS0101745 and SAG0114_RS0101750 and SAG0114_RS0101755 and SAG0114_RS0101760 | -
BTDD_RR: R R butanediol dehydrogenase | R R 2 3 Butanediol + NAD+ <-> (R)-Acetoin + H+ + NADH | cytosol | 1.1.1.4 | SAG0114_RS0104190 | -
PHPB2i: acetoacetyl-CoA reductase reversible | Acetoacetyl-CoA + H+ + NADPH -> (S)-3-hydroxybutanoyl-CoA(4-) + NADP+ | cytosol | - | (WP_000153119.1 or SAG0114_RS0105735) or (WP_000153119.1 or SAG0114_RS0105735) | -
SSALxr: succinate-semialdehyde dehydrogenase (NAD), reversible | H2O + NAD+ + Succinic semialdehyde <-> 2 H+ + NADH + Succinate | cytosol | 1.2.1.16, 1.2.1.24 | SAG0114_RS0100445 | -

Genes: WP_000005484.1, SAG0114_RS0100670, SAG0114_RS0101745, SAG0114_RS0101750, SAG0114_RS0101755, SAG0114_RS0101760, SAG0114_RS0104190, WP_000153119.1, SAG0114_RS0105735, SAG0114_RS0100445